B22L (wtscott31/megasphaera-mjr8396c-gem): di-myo-inositol phosphate biosynthesis
Organism: an organism or community that the file does not name
4 reactions and 1 gene.

- D-glucose-6-phosphate ⇌ Inositol 3-phosphate in the cytosol. 1D-myo-inositol-3-phosphate lyase (isomerizing) (EC 5.5.1.4), encoded by NZ_CP007443_1_167.
- 6-O-phosphonato-alpha-D-glucopyranose ⇌ Inositol 3-phosphate in the cytosol. 1D-myo-inositol-3-phosphate lyase (isomerizing) (EC 5.5.1.4), encoded by NZ_CP007443_1_167.
- beta-D-Glucose 6-phosphate ⇌ Inositol 3-phosphate in the cytosol. 1D-myo-inositol-3-phosphate lyase (isomerizing) (EC 5.5.1.4), encoded by NZ_CP007443_1_167.
- H2O + D-glucose-6-phosphate → Phosphate + L-Inositol in the cytosol. myo-Inositol Synthesis (EC 5.5.1.4), encoded by NZ_CP007443_1_167.